Nucleotides and nucleic acids in an organism or community that the file does not name
Subsystem of SRR9220394.asm1 (Gibbons-Lab/2021_microbiome_course_data), a genome-scale metabolic model of an organism or community that the file does not name. It holds 10 reactions and 7 genes.
The model file names no subsystems; reactions are grouped by the subsystem or pathway that their identifiers have in BiGG, VMH, KEGG or MetaCyc, so a group may be only a fragment of its pathway.

- ATP + Deoxycytidine → ADP + DCMP + H+ in the cytosol. Deoxycytidine kinase (EC 2.7.1.145, 2.7.1.213, 2.7.1.74), encoded by k141_281_49.
- ATP + Deoxyinosine → ADP + DIMP C10H12N4O7P + H+ in the cytosol. Deoxyinosine kinase, encoded by k141_51_2.
- GTP + Nicotinamide adenine dinucleotide → GDP + H+ + Nicotinamide adenine dinucleotide phosphate in the cytosol. NAD kinase  GTP (EC 2.7.1.23), encoded by k141_1021_39.
- DATP + Nicotinamide adenine dinucleotide → DADP + H+ + Nicotinamide adenine dinucleotide phosphate in the cytosol. NAD kinase  dATP (EC 2.7.1.23), encoded by k141_1021_39.
- DGTP + Nicotinamide adenine dinucleotide → DGDP + H+ + Nicotinamide adenine dinucleotide phosphate in the cytosol. NAD kinase  dGTP (EC 2.7.1.23), encoded by k141_1021_39.
- DCTP + Nicotinamide adenine dinucleotide → DCDP + H+ + Nicotinamide adenine dinucleotide phosphate in the cytosol. NAD kinase  dCTP (EC 2.7.1.23), encoded by k141_1021_39.
- DTTP + Nicotinamide adenine dinucleotide → DTDP + H+ + Nicotinamide adenine dinucleotide phosphate in the cytosol. NAD kinase  dTTP (EC 2.7.1.23), encoded by k141_1021_39.
- ATP + N2-Formyl-N1-(5-phospho-D-ribosyl)glycinamide + L-Glutamine + H2O → ADP + 2-(Formamido)-N1-(5-phospho-D-ribosyl)acetamidine + L-Glutamate + 2 H+ + Phosphate in the cytosol. Phosphoribosylformylglycinamidine synthase (EC 6.3.5.3), encoded by k141_1216_67 and k141_1216_68 and k141_1216_69.
- ATP + 2-(Formamido)-N1-(5-phospho-D-ribosyl)acetamidine → ADP + 5-amino-1-(5-phospho-D-ribosyl)imidazole + H+ + Phosphate in the cytosol. Phosphoribosylaminoimidazole synthetase (EC 6.3.3.1), encoded by k141_1216_65.
- 2 H2O + O2 + Urate → Allantoin + CO2 + Hydrogen peroxide in the cytosol. Uricase (EC 1.7.3.3), no gene assigned.